AGORA2 Lactobacillus paracasei subsp paracasei Lpp122: Phenylalanine metabolism
Organism: Lactobacillus paracasei subsp paracasei Lpp122
9 reactions and 10 genes.
Reactions are grouped by the subsystem they have in other AGORA2 strains.

reaction | equation | compartment | EC | gene rule | PMID
DDPA: 3-deoxy-D-arabino-heptulosonate 7-phosphate synthetase | D-Erythrose 4-phosphate + Water + Phosphoenolpyruvate → 2-Dehydro-3-deoxy-D-arabino-heptonate 7-phosphate + hydrogenphosphate | cytoplasm | 4.1.2.15 | - | -
DHQS: 3-dehydroquinate synthase | 2-Dehydro-3-deoxy-D-arabino-heptonate 7-phosphate → 3-Dehydroquinate + hydrogenphosphate | cytoplasm | 4.2.3.4 | - | -
DHQTi: 3-dehydroquinate dehydratase, irreversible | 3-Dehydroquinate → 3-Dehydroshikimate + Water | cytoplasm | 4.2.1.10 | - | -
SHK3Dr: shikimate dehydrogenase | 3-Dehydroshikimate + proton + Nicotinamide adenine dinucleotide phosphate - reduced ⇌ Nicotinamide adenine dinucleotide phosphate + Shikimate | cytoplasm | 1.1.1.25 | LPP122_RS05120 or LPP122_RS05110 or WP_016383682.1 or WP_003573692.1 | -
SHKK: shikimate kinase | ATP + Shikimate → ADP + proton + Shikimate 5-phosphate | cytoplasm | 2.7.1.71 | - | -
PSCVT: 3-phosphoshikimate 1-carboxyvinyltransferase | Phosphoenolpyruvate + Shikimate 5-phosphate ⇌ 5-O-(1-Carboxyvinyl)-3-phosphoshikimate + hydrogenphosphate | cytoplasm | 2.5.1.19 | - | -
CHORS: chorismate synthase | 5-O-(1-Carboxyvinyl)-3-phosphoshikimate → chorismate + hydrogenphosphate | cytoplasm | 4.2.3.5 | - | -
LARGNAT: L-arogenate:2-oxoglutarate aminotransferase | L-Arogenate + Oxaloacetate ⇌ L-aspartate + Prephenate | cytoplasm | 2.6.1.57 | 1256218.3.1193_21.peg or 1256218.3.2365_18.peg or 1256218.3.250_20.peg or 1256218.3.260_17_20.peg or 1256218.3.260_17_20.peg or 1256218.3.2705_18.peg or 1256218.3.389_21.peg | -
PHETA1: Phenylalanine Transaminase | 2-Oxoglutarate + L-phenylalanine ⇌ L-glutamate + keto-phenylpyruvate | cytoplasm | 2.6.1.1, 2.6.1.42, 2.6.1.5, 2.6.1.57, 2.6.1.58, 2.6.1.9 | 1256218.3.1193_21.peg or 1256218.3.2365_18.peg or 1256218.3.250_20.peg or 1256218.3.260_17_20.peg or 1256218.3.260_17_20.peg or 1256218.3.2705_18.peg or 1256218.3.389_21.peg | -